A KEGG organism pathway
Organism: Serratia fonticola GS2 (Prokaryotes > Bacteria > Enterobacteria > Serratia) (part 2 of 3)
Derived from the reference map by orthology, which does not show that the pathway is active here.

Reaction sequence 19 (genes listed for only part of it):
2) 4-Hydroxybenzoate + all-trans-Polyprenyl diphosphate <=> 4-Hydroxy-3-polyprenylbenzoate. Reaction R05000. No gene is listed for this step.
3) 4-Hydroxy-3-polyprenylbenzoate <=> 2-Polyprenylphenol. 2-Polyprenylphenol + CO2 <=> 4-Hydroxy-3-polyprenylbenzoate (R04985, EC 4.1.1.98). Catalysed by 4-hydroxy-3-polyprenylbenzoate decarboxylase: AV650_01235; flavin prenyltransferase: AV650_21680.
4) 2-Polyprenylphenol <=> 2-Polyprenyl-6-hydroxyphenol. 2-Polyprenylphenol + NADPH + H+ + Oxygen <=> 2-Polyprenyl-6-hydroxyphenol + NADP+ + H2O (R08768, EC 1.14.13.240). Catalysed by 2-polyprenylphenol 6-hydroxylase: AV650_25085.
5) 2-Polyprenyl-6-hydroxyphenol <=> 2-Polyprenyl-6-methoxyphenol. 2-Polyprenyl-6-hydroxyphenol + S-Adenosyl-L-methionine <=> 2-Polyprenyl-6-methoxyphenol + S-Adenosyl-L-homocysteine (R08769, EC 2.1.1.222). Catalysed by 2-polyprenyl-6-hydroxyphenyl methylase / 3-demethylubiquinone-9 3-methyltransferase: AV650_21105.
6) 2-Polyprenyl-6-methoxyphenol <=> 2-Methoxy-6-all-trans-polyprenyl-1,4-benzoquinol. 2-Polyprenyl-6-methoxyphenol + Oxygen <=> 2-Methoxy-6-all-trans-polyprenyl-1,4-benzoquinol + H2O (R12658, EC 1.14.13.-). Catalysed by 2-octaprenyl-6-methoxyphenol hydroxylase: AV650_25090.
7) 2-Methoxy-6-all-trans-polyprenyl-1,4-benzoquinol <=> 5-Methoxy-2-methyl-3-(all-trans-polyprenyl)benzene-1,4-diol. S-Adenosyl-L-methionine + 2-Methoxy-6-all-trans-polyprenyl-1,4-benzoquinol <=> S-Adenosyl-L-homocysteine + 5-Methoxy-2-methyl-3-(all-trans-polyprenyl)benzene-1,4-diol (R09737, EC 2.1.1.201). Catalysed by demethylmenaquinone methyltransferase / 2-methoxy-6-polyprenyl-1,4-benzoquinol methylase: ubiE.
8) 5-Methoxy-2-methyl-3-(all-trans-polyprenyl)benzene-1,4-diol <=> 3-Demethylubiquinol. 5-Methoxy-2-methyl-3-(all-trans-polyprenyl)benzene-1,4-diol + Reduced acceptor + Oxygen <=> 3-Demethylubiquinol + Acceptor + H2O (R12067, EC 1.14.99.60). Catalysed by 3-demethoxyubiquinol 3-hydroxylase: ubiF (AV650_10940).
9) 3-Demethylubiquinol <=> Ubiquinol. S-Adenosyl-L-methionine + 3-Demethylubiquinol <=> S-Adenosyl-L-homocysteine + Ubiquinol (R12657, EC 2.1.1.64). Catalysed by 2-polyprenyl-6-hydroxyphenyl methylase / 3-demethylubiquinone-9 3-methyltransferase: AV650_21105.

Reaction sequence 20 (genes listed for only part of it):
1) L-Aspartate <=> 4-Phospho-L-aspartate. Reaction R00480 (AV650_00860, AV650_16690, AV650_27700, thrA, metL), as in step 1 of reaction sequence 11.
2) 4-Phospho-L-aspartate <=> L-Aspartate 4-semialdehyde. Reaction R02291 (AV650_04525), as in step 2 of reaction sequence 11.
3) L-Aspartate 4-semialdehyde <=> (2S,4S)-4-Hydroxy-2,3,4,5-tetrahydrodipicolinate. L-Aspartate 4-semialdehyde + Pyruvate <=> (2S,4S)-4-Hydroxy-2,3,4,5-tetrahydrodipicolinate + H2O (R10147, EC 4.3.3.7). Catalysed by 4-hydroxy-tetrahydrodipicolinate synthase: AV650_16115, AV650_23000.
4) (2S,4S)-4-Hydroxy-2,3,4,5-tetrahydrodipicolinate <=> 2,3,4,5-Tetrahydrodipicolinate. 2,3,4,5-Tetrahydrodipicolinate + NAD+ + H2O <=> (2S,4S)-4-Hydroxy-2,3,4,5-tetrahydrodipicolinate + NADH + H+ (R04198, EC 1.17.1.8). Catalysed by 4-hydroxy-tetrahydrodipicolinate reductase: AV650_07365. Alternatively: 2,3,4,5-Tetrahydrodipicolinate + NADP+ + H2O <=> (2S,4S)-4-Hydroxy-2,3,4,5-tetrahydrodipicolinate + NADPH + H+ (R04199, EC 1.17.1.8). Catalysed by 4-hydroxy-tetrahydrodipicolinate reductase: AV650_07365.
5) 2,3,4,5-Tetrahydrodipicolinate <=> LL-2,6-Diaminoheptanedioate. Reaction R07613. No gene is listed for this step.
6) LL-2,6-Diaminoheptanedioate <=> meso-2,6-Diaminoheptanedioate (R02735, EC 5.1.1.7). Catalysed by diaminopimelate epimerase: dapF (AV650_01655).
7) meso-2,6-Diaminoheptanedioate <=> L-Lysine. meso-2,6-Diaminoheptanedioate <=> L-Lysine + CO2 (R00451, EC 4.1.1.20). Catalysed by diaminopimelate decarboxylase: AV650_19465, AV650_24770.

Reaction sequence 21 (genes listed for only part of it):
1) Chorismate <=> 4-Hydroxybenzoate. Reaction R01302 (AV650_00805, AV650_27645), as in step 1 of reaction sequence 19.
2) 4-Hydroxybenzoate + all-trans-Polyprenyl diphosphate <=> 4-Hydroxy-3-polyprenylbenzoate. Reaction R05000. No gene is listed for this step.
3) 4-Hydroxy-3-polyprenylbenzoate <=> 2-Polyprenylphenol. Reaction R04985 (AV650_01235, AV650_21680), as in step 3 of reaction sequence 19.
4) 2-Polyprenylphenol <=> 2-Polyprenyl-6-hydroxyphenol. 2-Polyprenylphenol + Prephenate + Acceptor <=> 2-Polyprenyl-6-hydroxyphenol + Phenylpyruvate + CO2 + Reduced acceptor (R13439, EC 1.97.1.15). Catalysed by 2-(all-trans-polyprenyl)phenol 6-hydroxylase (prephenate) UbiU: AV650_06035; 2-(all-trans-polyprenyl)phenol 6-hydroxylase (prephenate) UbiV: AV650_06030.
5) 2-Polyprenyl-6-hydroxyphenol <=> 2-Polyprenyl-6-methoxyphenol. Reaction R08769 (AV650_21105), as in step 5 of reaction sequence 19.
6) 2-Polyprenyl-6-methoxyphenol <=> 2-Methoxy-6-all-trans-polyprenyl-1,4-benzoquinol. 2-Polyprenyl-6-methoxyphenol + Prephenate + Acceptor <=> 2-Methoxy-6-all-trans-polyprenyl-1,4-benzoquinol + Phenylpyruvate + CO2 + Reduced acceptor (R13440, EC 1.97.1.15). Catalysed by 2-(all-trans-polyprenyl)phenol 6-hydroxylase (prephenate) UbiU: AV650_06035; 2-(all-trans-polyprenyl)phenol 6-hydroxylase (prephenate) UbiV: AV650_06030.
7) 2-Methoxy-6-all-trans-polyprenyl-1,4-benzoquinol <=> 5-Methoxy-2-methyl-3-(all-trans-polyprenyl)benzene-1,4-diol. Reaction R09737 (ubiE), as in step 7 of reaction sequence 19.
8) 5-Methoxy-2-methyl-3-(all-trans-polyprenyl)benzene-1,4-diol <=> 3-Demethylubiquinol. 5-Methoxy-2-methyl-3-(all-trans-polyprenyl)benzene-1,4-diol + Prephenate + Acceptor <=> 3-Demethylubiquinol + Phenylpyruvate + CO2 + Reduced acceptor (R13441, EC 1.97.1.15). Catalysed by 2-(all-trans-polyprenyl)phenol 6-hydroxylase (prephenate) UbiU: AV650_06035; 2-(all-trans-polyprenyl)phenol 6-hydroxylase (prephenate) UbiV: AV650_06030.
9) 3-Demethylubiquinol <=> Ubiquinol. Reaction R12657 (AV650_21105), as in step 9 of reaction sequence 19.

Reaction sequence 22 (genes listed for only part of it):
1) Ammonia <=> L-Glutamine. ATP + L-Glutamate + Ammonia <=> ADP + Orthophosphate + L-Glutamine (R00253, EC 6.3.1.2). Catalysed by glutamine synthetase: glnA (AV650_03230).
2) L-Glutamine <=> Carbamoyl phosphate. 2 ATP + L-Glutamine + HCO3- + H2O <=> 2 ADP + Orthophosphate + L-Glutamate + Carbamoyl phosphate (R00575, EC 6.3.5.5). Catalysed by carbamoyl-phosphate synthase large subunit: carB (AV650_07375); carbamoyl-phosphate synthase small subunit: AV650_07370.
3) Carbamoyl phosphate <=> L-Citrulline. Carbamoyl phosphate + L-Ornithine <=> Orthophosphate + L-Citrulline (R01398, EC 2.1.3.3). Catalysed by ornithine carbamoyltransferase: AV650_06255.
4) L-Citrulline <=> N-(L-Arginino)succinate. ATP + L-Citrulline + L-Aspartate <=> AMP + Diphosphate + N-(L-Arginino)succinate (R01954, EC 6.3.4.5). Catalysed by argininosuccinate synthase: AV650_04015.
5) N-(L-Arginino)succinate <=> L-Arginine. N-(L-Arginino)succinate <=> Fumarate + L-Arginine (R01086, EC 4.3.2.1). Catalysed by argininosuccinate lyase: AV650_04020.
6) L-Arginine <=> CO2 + Ammonia. Reaction R13308. No gene is listed for this step.

Reaction sequence 23 (genes listed for only part of it):
1) D-Glucose 1-phosphate <=> ADP-glucose. ATP + D-Glucose 1-phosphate <=> Diphosphate + ADP-glucose (R00948, EC 2.7.7.27). Catalysed by glucose-1-phosphate adenylyltransferase: glgC (AV650_04545).
2) ADP-glucose <=> Amylose. ADP-glucose + Amylose <=> ADP + Amylose (R02421, EC 2.4.1.21). Catalysed by starch synthase: glgA (AV650_04550).
3) Amylose <=> Starch (R02110, EC 2.4.1.18). Catalysed by 1,4-alpha-glucan branching enzyme: AV650_04535.
4) Starch <=> Maltodextrin. Reaction R11261. No gene is listed for this step.
5) Maltodextrin <=> 1-alpha-D-[(1->4)-alpha-D-Glucosyl](n-1)-alpha-D-glucopyranoside. Reaction R01824. No gene is listed for this step.
6) 1-alpha-D-[(1->4)-alpha-D-Glucosyl](n-1)-alpha-D-glucopyranoside <=> alpha,alpha-Trehalose. Reaction R11256. No gene is listed for this step.

Further reactions:
  3-Oxo-OPC8-CoA <=> OPC6-CoA. OPC6-CoA + Acetyl-CoA <=> CoA + 3-Oxo-OPC8-CoA (R07891, EC 2.3.1.16). Catalysed by acetyl-CoA acyltransferase: fadA (AV650_01225), AV650_21925.
  3-Oxo-OPC6-CoA <=> OPC4-CoA. OPC4-CoA + Acetyl-CoA <=> CoA + 3-Oxo-OPC6-CoA (R07895, EC 2.3.1.16). Catalysed by acetyl-CoA acyltransferase: fadA, AV650_21925.
  3-Oxo-OPC4-CoA <=> (+)-7-Isojasmonic acid CoA. (+)-7-Isojasmonic acid CoA + Acetyl-CoA <=> CoA + 3-Oxo-OPC4-CoA (R07899, EC 2.3.1.16). Catalysed by acetyl-CoA acyltransferase: fadA, AV650_21925.
  Acetyl-CoA <=> Acetoacetyl-CoA. 2 Acetyl-CoA <=> CoA + Acetoacetyl-CoA (R00238, EC 2.3.1.16). Catalysed by acetyl-CoA acyltransferase: fadA, AV650_21925.
  Acetoacetyl-CoA + Acetyl-CoA <=> (S)-3-Hydroxy-3-methylglutaryl-CoA. (S)-3-Hydroxy-3-methylglutaryl-CoA + CoA <=> Acetyl-CoA + H2O + Acetoacetyl-CoA (R01978, EC 2.3.3.10). Catalysed by hydroxymethylglutaryl-CoA synthase: AV650_27870.
  trans-Anhydromevalonate 5-phosphate <=> Isopentenyl phosphate. trans-Anhydromevalonate 5-phosphate <=> Isopentenyl phosphate + CO2 (R12895, EC 4.1.1.126). Catalysed by flavin prenyltransferase: AV650_21680.
  2-Phosphoglycolate <=> Glycolate. 2-Phosphoglycolate + H2O <=> Glycolate + Orthophosphate (R01334, EC 3.1.3.18). Catalysed by phosphoglycolate phosphatase: AV650_04770.
  Hydrogen peroxide <=> Oxygen. 2 Hydrogen peroxide <=> Oxygen + 2 H2O (R00009, EC 1.11.1.6). Catalysed by catalase: AV650_21185.
  Glycine <=> L-Serine. 5,10-Methylenetetrahydrofolate + Glycine + H2O <=> Tetrahydrofolate + L-Serine (R00945, EC 2.1.2.1). Catalysed by glycine hydroxymethyltransferase: AV650_23570.
  Hydroxypyruvate <=> D-Glycerate. D-Glycerate + NAD+ <=> Hydroxypyruvate + NADH + H+ (R01388, EC 1.1.1.81). Catalysed by glyoxylate/hydroxypyruvate/2-ketogluconate reductase: AV650_02805; glyoxylate/hydroxypyruvate reductase: ghrA (AV650_18625).
  Hydroxypyruvate <=> D-Glycerate. D-Glycerate + NADP+ <=> Hydroxypyruvate + NADPH + H+ (R01392, EC 1.1.1.79, 1.1.1.81). Catalysed by glyoxylate/hydroxypyruvate/2-ketogluconate reductase: AV650_02805; glyoxylate/hydroxypyruvate reductase: ghrA.
  Glycine <=> Ammonia. Glycine + Tetrahydrofolate + NAD+ <=> 5,10-Methylenetetrahydrofolate + Ammonia + CO2 + NADH + H+ (R01221, EC 1.4.1.27). Catalysed by glycine cleavage system P protein (glycine dehydrogenase): AV650_25070; dihydrolipoyl dehydrogenase: AV650_04035, AV650_25610; glycine cleavage system T protein (aminomethyltransferase): gcvT (AV650_25080); glycine cleavage system H protein: AV650_25075.
  D-Fructose 6-phosphate <=> D-Mannose 6-phosphate. D-Mannose 6-phosphate <=> D-Fructose 6-phosphate (R00772, EC 5.3.1.8). Catalysed by mannose-6-phosphate isomerase: AV650_16330.
  Anthraniloyl-CoA <=> 2-Methylquinolin-4-ol. Anthraniloyl-CoA + 2 Malonyl-CoA <=> 2-Methylquinolin-4-ol + 3 CO2 + 3 CoA (R12049, EC 2.3.1.-). Catalysed by acyl carrier protein: AV650_07750, AV650_11060, AV650_14650, AV650_17070, AV650_20875, AV650_20880, AV650_24890.
  Indoleglycerol phosphate <=> Indole. Indoleglycerol phosphate <=> Indole + D-Glyceraldehyde 3-phosphate (R02340, EC 4.2.1.20). Catalysed by tryptophan synthase alpha chain: AV650_17905; tryptophan synthase beta chain: AV650_17900.
  L-Methionine <=> S-Adenosyl-L-methionine. Orthophosphate + Diphosphate + S-Adenosyl-L-methionine <=> ATP + L-Methionine + H2O (R00177, EC 2.5.1.6). Catalysed by S-adenosylmethionine synthetase: AV650_25390.
  L-4-Hydroxyphenylglycine + L-Arginine + L-Serine <=> Nocardicin G. 5 ATP + 3 L-4-Hydroxyphenylglycine + L-Arginine + L-Serine + H2O <=> 5 AMP + 5 Diphosphate + Nocardicin G + L-4-Hydroxyphenylglycyl-L-arginine (R10880). Catalysed by MbtH protein: AV650_22605.
  Prephenate <=> L-Arogenate. Oxaloacetate + L-Arogenate <=> L-Aspartate + Prephenate (R01731, EC 2.6.1.57). Catalysed by aromatic-amino-acid transaminase: AV650_00725, AV650_20010, AV650_27565.
  L-Arogenate <=> L-Phenylalanine. L-Arogenate <=> L-Phenylalanine + H2O + CO2 (R00691, EC 4.2.1.51, 4.2.1.91). Catalysed by cyclohexadienyl dehydratase: AV650_00735, AV650_27575; chorismate mutase / prephenate dehydratase: pheA.
  L-Lysine <=> Cadaverine. L-Lysine <=> Cadaverine + CO2 (R00462, EC 4.1.1.18). Catalysed by lysine decarboxylase: AV650_24400, AV650_24420.
  L-Glutamate + L-Cysteine => gamma-L-Glutamyl-L-cysteine. ATP + L-Glutamate + L-Cysteine <=> ADP + Orthophosphate + gamma-L-Glutamyl-L-cysteine (R00894, EC 6.3.2.2). Catalysed by glutamate---cysteine ligase: AV650_08660.
  trans,trans-Farnesyl diphosphate <=> di-trans,poly-cis-Undecaprenyl diphosphate. trans,trans-Farnesyl diphosphate + 8 Isopentenyl diphosphate <=> di-trans,poly-cis-Undecaprenyl diphosphate + 8 Diphosphate (R06447, EC 2.5.1.31). Catalysed by undecaprenyl diphosphate synthase: AV650_24480.
  trans,trans-Farnesyl diphosphate <=> all-trans-Octaprenyl diphosphate. trans,trans-Farnesyl diphosphate + 5 Isopentenyl diphosphate <=> all-trans-Octaprenyl diphosphate + 5 Diphosphate (R09248, EC 2.5.1.90). Catalysed by octaprenyl-diphosphate synthase: AV650_05870.
  Acyl-carrier protein + Malonyl-CoA <=> Malonyl-[acyl-carrier protein]. Malonyl-CoA + Acyl-carrier protein <=> CoA + Malonyl-[acyl-carrier protein] (R01626, EC 2.3.1.39). Catalysed by [acyl-carrier-protein] S-malonyltransferase: AV650_14640, AV650_17015.
  Acetyl-CoA <=> Malonyl-CoA. ATP + Acetyl-CoA + HCO3- <=> ADP + Orthophosphate + Malonyl-CoA (R00742, EC 6.4.1.2). Catalysed by acetyl-CoA carboxylase, biotin carboxylase subunit: AV650_00560, AV650_27400; acetyl-CoA carboxylase carboxyl transferase subunit alpha: AV650_24425; acetyl-CoA carboxylase carboxyl transferase subunit beta: AV650_21705; acetyl-CoA carboxylase biotin carboxyl carrier protein: AV650_00555, AV650_27395.
  Acetate <=> Acetyl-CoA. ATP + Acetate + CoA <=> AMP + Diphosphate + Acetyl-CoA (R00235, EC 6.2.1.1). Catalysed by acetyl-CoA synthetase: AV650_05300.
  Propanoyl-CoA + Acetyl-CoA <=> 2-Methylacetoacetyl-CoA. Propanoyl-CoA + Acetyl-CoA <=> CoA + 2-Methylacetoacetyl-CoA (R00927, EC 2.3.1.16). Catalysed by acetyl-CoA acyltransferase: fadA, AV650_21925.
  cis-beta-D-Glucosyl-2-hydroxycinnamate <=> cis-2-Hydroxycinnamate. cis-beta-D-Glucosyl-2-hydroxycinnamate + H2O <=> cis-2-Hydroxycinnamate + D-Glucose (R04998, EC 3.2.1.21). Catalysed by beta-glucosidase: AV650_06175, AV650_11765, AV650_16910.
  Acetaldehyde <=> Acetate. Acetaldehyde + NADP+ + H2O <=> Acetate + NADPH + H+ (R00711, EC 1.2.1.-). Catalysed by aldehyde dehydrogenase: AV650_02595.
  Malonyl-CoA <=> Dodecanoyl-[acyl-carrier protein]. Malonyl-CoA + Acetyl-CoA <=> Dodecanoyl-[acyl-carrier protein] (R11671). Catalysed by 3-oxoacyl-[acyl-carrier protein] reductase: AV650_00700, AV650_06730, AV650_11065, fabG (AV650_14645), AV650_17080, fabG (AV650_20935), AV650_24885, AV650_26020, AV650_26180, AV650_27540, AV650_28520; [acyl-carrier-protein] S-malonyltransferase: AV650_14640, AV650_17015.
  L-Aspartate <=> Oxaloacetate. L-Aspartate + 2-Oxoglutarate <=> Oxaloacetate + L-Glutamate (R00355, EC 2.6.1.1). Catalysed by aspartate aminotransferase: AV650_13380.
  Oxaloacetate <=> Phosphoenolpyruvate. ATP + Oxaloacetate <=> ADP + Phosphoenolpyruvate + CO2 (R00341, EC 4.1.1.49). Catalysed by phosphoenolpyruvate carboxykinase (ATP): AV650_04685.
  Phosphoenolpyruvate + Glycerone <=> Pyruvate + Glycerone phosphate (R01012, EC 2.7.1.121). Catalysed by phosphoenolpyruvate---glycerone phosphotransferase subunit DhaK: AV650_22820, AV650_26360.
  Pyruvate <=> Phosphoenolpyruvate. ATP + Pyruvate + H2O <=> AMP + Phosphoenolpyruvate + Orthophosphate (R00199, EC 2.7.9.2). Catalysed by pyruvate, water dikinase: AV650_15875.
  Pyruvate <=> Phosphoenolpyruvate. ATP + Pyruvate <=> ADP + Phosphoenolpyruvate (R00200, EC 2.7.1.40). Catalysed by pyruvate kinase: AV650_15940, AV650_18450.
  Pyruvate <=> Acetyl-CoA. Pyruvate + CoA + NAD+ <=> Acetyl-CoA + CO2 + NADH + H+ (R00209, EC 1.2.1.104). Catalysed by pyruvate dehydrogenase E1 component: aceE (AV650_25620); dihydrolipoyl dehydrogenase: AV650_04035, AV650_25610; pyruvate dehydrogenase E2 component (dihydrolipoyllysine-residue acetyltransferase): aceF (AV650_25615).
  Pyruvate <=> Acetyl-CoA. 2 Reduced ferredoxin + Acetyl-CoA + CO2 + 2 H+ <=> 2 Oxidized ferredoxin + Pyruvate + CoA (R01196, EC 1.2.7.1). Catalysed by pyruvate-ferredoxin/flavodoxin oxidoreductase: AV650_17540.
  4-Coumarate <=> 4-Hydroxystyrene. 4-Coumarate <=> 4-Hydroxystyrene + CO2 (R02952, EC 4.1.1.102). Catalysed by flavin prenyltransferase: AV650_21680.
  Dopamine <=> 3,4-Dihydroxyphenylacetaldehyde. Dopamine + H2O + Oxygen <=> 3,4-Dihydroxyphenylacetaldehyde + Ammonia + Hydrogen peroxide (R04300, EC 1.4.3.21). Catalysed by primary-amine oxidase: tynA (AV650_09435).
  L-Tyrosine <=> 3-(4-Hydroxyphenyl)pyruvate. L-Tyrosine + 2-Oxoglutarate <=> 3-(4-Hydroxyphenyl)pyruvate + L-Glutamate (R00734, EC 2.6.1.1, 2.6.1.57, 2.6.1.9). Catalysed by aspartate aminotransferase: AV650_13380; histidinol-phosphate aminotransferase: AV650_12810; aromatic-amino-acid transaminase: AV650_00725, AV650_20010, AV650_27565.
  Dimethylallyl diphosphate <=> tRNA containing 6-isopentenyladenosine. Dimethylallyl diphosphate + tRNA adenine <=> Diphosphate + tRNA containing 6-isopentenyladenosine (R01122, EC 2.5.1.75). Catalysed by tRNA dimethylallyltransferase: miaA (AV650_05630).
  Dimethylallyl diphosphate <=> 1-Hydroxy-2-methyl-2-butenyl 4-diphosphate. Dimethylallyl diphosphate + 2 Oxidized ferredoxin + H2O <=> 1-Hydroxy-2-methyl-2-butenyl 4-diphosphate + 2 Reduced ferredoxin + 2 H+ (R08210, EC 1.17.7.4). Catalysed by 4-hydroxy-3-methylbut-2-en-1-yl diphosphate reductase: ispH.
  Menaquinone <=> Menaquinol. Menaquinone + H+ + NADH <=> Menaquinol + NAD+ (R02964, EC 1.6.5.2). Catalysed by NAD(P)H dehydrogenase (quinone): AV650_05320, AV650_17650.
  Isochorismate <=> (2S,3S)-2,3-Dihydro-2,3-dihydroxybenzoate. Isochorismate + H2O <=> (2S,3S)-2,3-Dihydro-2,3-dihydroxybenzoate + Pyruvate (R03037, EC 3.3.2.1). Catalysed by bifunctional isochorismate lyase / aryl carrier protein: AV650_22550.
  (2S,3S)-2,3-Dihydro-2,3-dihydroxybenzoate <=> 2,3-Dihydroxybenzoate. (2S,3S)-2,3-Dihydro-2,3-dihydroxybenzoate + NAD+ <=> 2,3-Dihydroxybenzoate + NADH + H+ (R01505, EC 1.3.1.28). Catalysed by 2,3-dihydro-2,3-dihydroxybenzoate dehydrogenase: AV650_22545.
  2,3-Dihydroxybenzoate <=> Enterochelin. 6 ATP + 3 2,3-Dihydroxybenzoate + 3 L-Serine <=> Enterochelin + 6 AMP + 6 Diphosphate (R07644, EC 6.3.2.14). Catalysed by bifunctional isochorismate lyase / aryl carrier protein: AV650_22550; enterobactin synthetase component D / holo-[acyl-carrier protein] synthase: AV650_20150; 2,3-dihydroxybenzoate---[aryl-carrier protein] ligase: entE (AV650_22555); L-serine---[L-seryl-carrier protein] ligase: AV650_08925, entF (AV650_22600).
  Phylloquinol <=> Phylloquinone. Phylloquinone + NADH + H+ <=> Phylloquinol + NAD+ (R03816, EC 1.6.5.2). Catalysed by NAD(P)H dehydrogenase (quinone): AV650_05320, AV650_17650.
  (S)-2-Acetolactate <=> (R)-Acetoin. (S)-2-Acetolactate <=> (R)-Acetoin + CO2 (R02948, EC 4.1.1.5). Catalysed by acetolactate decarboxylase: AV650_01570.
  Diacetyl <=> (S)-Acetoin. Diacetyl + NADH + H+ <=> (S)-Acetoin + NAD+ (R09078, EC 1.1.1.304). Catalysed by meso-butanediol dehydrogenase / (S,S)-butanediol dehydrogenase / diacetyl reductase: AV650_17770.
  L-Valine <=> 3-Methyl-2-oxobutanoic acid. L-Valine + Pyruvate <=> 3-Methyl-2-oxobutanoic acid + L-Alanine (R01215, EC 2.6.1.66). Catalysed by valine--pyruvate aminotransferase: avtA (AV650_02815); alanine-synthesizing transaminase: AV650_21330.
  2-Oxoglutarate <=> Succinyl-CoA. 2-Oxoglutarate + CoA + NAD+ <=> Succinyl-CoA + CO2 + NADH + H+ (R08549, EC 1.2.1.105). Catalysed by 2-oxoglutarate dehydrogenase E1 component: AV650_11255; dihydrolipoyl dehydrogenase: AV650_04035, AV650_25610; 2-oxoglutarate dehydrogenase E2 component (dihydrolipoamide succinyltransferase): AV650_11260.
  L-Glutamate <=> 2-Oxoglutarate. 2 L-Glutamate + NADP+ <=> L-Glutamine + 2-Oxoglutarate + NADPH + H+ (R00114, EC 1.4.1.13). Catalysed by glutamate synthase (NADPH) large chain: gltB (AV650_00140), gltB (AV650_26980); glutamate synthase (NADPH) small chain: AV650_00145, AV650_26985.
  L-Glutamate <=> L-Glutamyl 5-phosphate. ATP + L-Glutamate <=> ADP + L-Glutamyl 5-phosphate (R00239, EC 2.7.2.11). Catalysed by glutamate 5-kinase: AV650_09185.
  L-Glutamate <=> N-Acetyl-L-glutamate. Acetyl-CoA + L-Glutamate <=> CoA + N-Acetyl-L-glutamate (R00259, EC 2.3.1.1). Catalysed by amino-acid N-acetyltransferase: AV650_24665.
  N-Acetyl-L-glutamate <=> N-Acetyl-L-glutamate 5-phosphate. ATP + N-Acetyl-L-glutamate <=> ADP + N-Acetyl-L-glutamate 5-phosphate (R02649, EC 2.7.2.8). Catalysed by acetylglutamate kinase: AV650_04010.
  L-Glutamate + L-Aspartate 4-semialdehyde <=> 2-Oxoglutarate + L-2,4-Diaminobutanoate (R06977, EC 2.6.1.76). Catalysed by diaminobutyrate-2-oxoglutarate transaminase: AV650_16685.
  Links L-2,4-Diaminobutanoate and 1,3-Diaminopropane. L-2,4-Diaminobutanoate <=> 1,3-Diaminopropane + CO2 (R07650, EC 4.1.1.86). Catalysed by L-2,4-diaminobutyrate decarboxylase: AV650_16680.
  Uroporphyrinogen I <=> Coproporphyrinogen I. Uroporphyrinogen I <=> Coproporphyrinogen I + 4 CO2 (R04972, EC 4.1.1.37). Catalysed by uroporphyrinogen decarboxylase: hemE.
  Heme <=> Heme O. Heme + H2O + trans,trans-Farnesyl diphosphate <=> Heme O + Diphosphate (R07411, EC 2.5.1.141). Catalysed by heme o synthase: AV650_09800.
  3-Phospho-D-glycerate <=> 3-Phospho-D-glyceroyl phosphate. ATP + 3-Phospho-D-glycerate <=> ADP + 3-Phospho-D-glyceroyl phosphate (R01512, EC 2.7.2.3). Catalysed by phosphoglycerate kinase: AV650_25175.
  3-Phospho-D-glycerate <=> 3-Phosphonooxypyruvate. 3-Phospho-D-glycerate + NAD+ <=> 3-Phosphonooxypyruvate + NADH + H+ (R01513, EC 1.1.1.95). Catalysed by D-3-phosphoglycerate dehydrogenase / 2-oxoglutarate reductase: AV650_25120.
  L-Serine <=> Pyruvate. L-Serine <=> Pyruvate + Ammonia (R00220, EC 4.3.1.17, 4.3.1.19). Catalysed by L-serine dehydratase: AV650_12880, AV650_19125; threonine dehydratase: AV650_04175.
  L-Serine <=> O-Phospho-L-serine. O-Phospho-L-serine + H2O <=> L-Serine + Orthophosphate (R00582, EC 3.1.3.3). Catalysed by phosphoserine phosphatase: serB (AV650_06910).
  O-Phospho-L-serine <=> 3-Phosphonooxypyruvate. O-Phospho-L-serine + 2-Oxoglutarate <=> 3-Phosphonooxypyruvate + L-Glutamate (R04173, EC 2.6.1.52). Catalysed by phosphoserine aminotransferase: AV650_13265.
  L-Cystathionine <=> L-Homocysteine. L-Cystathionine + H2O <=> L-Homocysteine + Ammonia + Pyruvate (R01286, EC 4.4.1.13). Catalysed by cysteine-S-conjugate beta-lyase: AV650_06205, AV650_16710; cysteine-S-conjugate beta-lyase: AV650_11715, AV650_16295.
  L-Homocysteine <=> L-Methionine. 5-Methyltetrahydrofolate + L-Homocysteine <=> Tetrahydrofolate + L-Methionine (R00946, EC 2.1.1.13). Catalysed by 5-methyltetrahydrofolate--homocysteine methyltransferase: metH (AV650_00925), metH (AV650_27765).
  2-(2'-Methylthio)ethylmalic acid <=> 3-(2'-Methylthio)ethylmalic acid (R08620, EC 4.2.1.170). Catalysed by 3-isopropylmalate/(R)-2-methylmalate dehydratase large subunit: AV650_07530.
  2-Oxo-5-methylthiopentanoic acid <=> Homomethionine. 2-Oxo-5-methylthiopentanoic acid + L-Amino acid <=> Homomethionine + 2-Oxo acid (R08622, EC 2.6.1.-). Catalysed by branched-chain amino acid aminotransferase: AV650_04165.
  L-Homocysteine <=> L-Methionine. 5-Methyltetrahydropteroyltri-L-glutamate + L-Homocysteine <=> Tetrahydropteroyltri-L-glutamate + L-Methionine (R04405, EC 2.1.1.14). Catalysed by 5-methyltetrahydropteroyltriglutamate--homocysteine methyltransferase: AV650_01375.
  L-Homocysteine <=> L-Methionine. S-Methyl-L-methionine + L-Homocysteine <=> 2 L-Methionine (R11063, EC 2.1.1.10). Catalysed by homocysteine S-methyltransferase: AV650_22800.
  D-Glycerate <=> 2-Phospho-D-glycerate. D-Glycerate + ATP <=> 2-Phospho-D-glycerate + ADP (R08572, EC 2.7.1.165). Catalysed by glycerate 2-kinase: AV650_10075.
  2-Phospho-D-glycerate <=> Phosphoenolpyruvate. 2-Phospho-D-glycerate <=> Phosphoenolpyruvate + H2O (R00658, EC 4.2.1.11). Catalysed by enolase 1/2/3: eno (AV650_07930).
  2-Phospho-D-glycerate <=> 3-Phospho-D-glycerate (R01518, EC 5.4.2.11, 5.4.2.12). Catalysed by 2,3-bisphosphoglycerate-dependent phosphoglycerate mutase: gpmA (AV650_11385); 2,3-bisphosphoglycerate-independent phosphoglycerate mutase: AV650_03605; 2,3-bisphosphoglycerate-dependent phosphoglycerate mutase: AV650_07245.
  Ammonia <=> Carbamoyl phosphate. ATP + Ammonia + HCO3- <=> ADP + Carbamoyl phosphate + H2O (R00150, EC 2.7.2.2). Catalysed by carbamate kinase: AV650_10230, AV650_10585, AV650_13935.
  Ammonia <=> L-Glutamine. L-Glutamine + H2O <=> L-Glutamate + Ammonia (R00256, EC 3.5.1.2, 6.3.5.5). Catalysed by glutaminase: AV650_23305, AV650_25845; carbamoyl-phosphate synthase large subunit: carB; carbamoyl-phosphate synthase small subunit: AV650_07370.
  L-Proline <=> (S)-1-Pyrroline-5-carboxylate. L-Proline + NAD+ <=> (S)-1-Pyrroline-5-carboxylate + NADH + H+ (R01248, EC 1.5.1.2). Catalysed by pyrroline-5-carboxylate reductase: AV650_25815.
  L-Proline <=> (S)-1-Pyrroline-5-carboxylate. L-Proline + NADP+ <=> (S)-1-Pyrroline-5-carboxylate + NADPH + H+ (R01251, EC 1.5.1.2). Catalysed by pyrroline-5-carboxylate reductase: AV650_25815.
  L-Proline <=> (S)-1-Pyrroline-5-carboxylate. L-Proline + Quinone <=> (S)-1-Pyrroline-5-carboxylate + Hydroquinone (R01253, EC 1.5.5.2). Catalysed by RHH-type transcriptional regulator, proline utilization regulon repressor / proline dehydrogenase / delta 1-pyrroline-5-carboxylate dehydrogenase: putA (AV650_19520).
  ATP + Glycerol <=> ADP + sn-Glycerol 3-phosphate (R00847, EC 2.7.1.30). Catalysed by glycerol kinase: glpK (AV650_03910), AV650_17775.
  Links Glycerol and Glycerone. Glycerol + NAD+ <=> Glycerone + NADH + H+ (R01034, EC 1.1.1.6). Catalysed by glycerol dehydrogenase: gldA (AV650_26365).
  Phosphatidate <=> CDP-diacylglycerol. CDP-diacylglycerol + H2O <=> CMP + Phosphatidate (R01797, EC 3.6.1.26). Catalysed by CDP-diacylglycerol pyrophosphatase: AV650_04220.
  CDP-diacylglycerol <=> Phosphatidylserine. CDP-diacylglycerol + L-Serine <=> CMP + Phosphatidylserine (R01800, EC 2.7.8.8). Catalysed by CDP-diacylglycerol---serine O-phosphatidyltransferase: pssA (AV650_24290).
  Phosphatidylserine <=> Phosphatidylethanolamine. Phosphatidylserine <=> Phosphatidylethanolamine + CO2 (R02055, EC 4.1.1.65). Catalysed by phosphatidylserine decarboxylase: AV650_05560.
  Phosphatidate <=> CDP-diacylglycerol. CTP + Phosphatidate <=> Diphosphate + CDP-diacylglycerol (R01799, EC 2.7.7.41). Catalysed by phosphatidate cytidylyltransferase: cdsA (AV650_24475).
  Phosphatidate <=> 1-Acyl-sn-glycerol 3-phosphate. Phosphatidate + CoA <=> 1-Acyl-sn-glycerol 3-phosphate + Acyl-CoA (R02241, EC 2.3.1.51). Catalysed by 1-acyl-sn-glycerol-3-phosphate acyltransferase: AV650_26290.
  1,2-Diacyl-sn-glycerol <=> Phosphatidate. ATP + 1,2-Diacyl-sn-glycerol <=> ADP + Phosphatidate (R02240, EC 2.7.1.107). Catalysed by diacylglycerol kinase (ATP): AV650_00790, AV650_27630.
  Phosphatidylcholine <=> (9Z,12Z,15Z)-Octadecatrienoic acid. Phosphatidylcholine + H2O <=> 1-Acyl-sn-glycero-3-phosphocholine + (9Z,12Z,15Z)-Octadecatrienoic acid (R07859, EC 3.1.1.4). Catalysed by phospholipase A1/A2: AV650_01605.
  Phosphatidylcholine <=> (9Z,12Z,15Z)-Octadecatrienoic acid. Phosphatidylcholine + H2O <=> 2-Acyl-sn-glycero-3-phosphocholine + (9Z,12Z,15Z)-Octadecatrienoic acid (R07860, EC 3.1.1.32). Catalysed by phospholipase A1/A2: AV650_01605.
  ADP <=> ATP. ATP + NDP <=> ADP + Nucleoside triphosphate (R00331, EC 2.7.4.6). Catalysed by nucleoside-diphosphate kinase: AV650_23465.
  L-Glutamate 5-semialdehyde <=> L-Glutamyl 5-phosphate. L-Glutamate 5-semialdehyde + Orthophosphate + NADP+ <=> L-Glutamyl 5-phosphate + NADPH + H+ (R03313, EC 1.2.1.41). Catalysed by glutamate-5-semialdehyde dehydrogenase: AV650_09190.
  N-Acetyl-L-glutamate 5-semialdehyde <=> N-Acetyl-L-glutamate 5-phosphate. N-Acetyl-L-glutamate 5-semialdehyde + Orthophosphate + NADP+ <=> N-Acetyl-L-glutamate 5-phosphate + NADPH + H+ (R03443, EC 1.2.1.38). Catalysed by N-acetyl-gamma-glutamyl-phosphate reductase: AV650_04005.

This pathway is Biosynthesis of secondary metabolites - Serratia fonticola GS2.
KEGG pathway sfg01110
